Biosynthesis of cofactors - Hyphomonas neptunium (part 1 of 2)
KEGG pathway hne01240
Organism: Hyphomonas neptunium (Prokaryotes > Bacteria > Alphaproteobacteria > Hyphomonas)
Projected from a reference pathway through KEGG orthologs, so not all of it need apply to this organism.
Class: Pathway map

Cobalamin biosynthesis, cobyrinate a,c-diamide => cobalamin (module M00122, complete in this genome)
(1) Cob(II)yrinate a,c diamide => Adenosyl cobyrinate a,c diamide. 2 ATP + 2 Cob(II)yrinate a,c diamide + [Reduced NADPH---hemoprotein reductase] <=> 2 Triphosphate + 2 Adenosyl cobyrinate a,c diamide + [Oxidized NADPH---hemoprotein reductase] (R12184, EC 2.5.1.17). Catalysed by cob(I)alamin adenosyltransferase: HNE_3460; cob(I)alamin adenosyltransferase: cobO (HNE_1513).
(2) Adenosyl cobyrinate a,c diamide => Adenosyl cobyrinate hexaamide. Adenosyl cobyrinate a,c diamide + 4 L-Glutamine + 4 ATP + 4 H2O <=> Adenosyl cobyrinate hexaamide + 4 L-Glutamate + 4 Orthophosphate + 4 ADP (R05225, EC 6.3.5.10). Catalysed by adenosylcobyric acid synthase: cobQ (HNE_2169).
(3) Adenosyl cobyrinate hexaamide => Adenosyl cobinamide. ATP + Adenosyl cobyrinate hexaamide + (R)-1-Aminopropan-2-ol <=> ADP + Orthophosphate + Adenosyl cobinamide (R07302, EC 6.3.1.10). Catalysed by cobalamin biosynthesis protein CobC: HNE_1520; adenosylcobinamide-phosphate synthase: cobD (HNE_1519).
(4) Adenosyl cobinamide => Adenosyl cobinamide phosphate. Adenosyl cobinamide + ATP <=> Adenosyl cobinamide phosphate + ADP (R05221, EC 2.7.1.156). Catalysed by adenosylcobinamide kinase / adenosylcobinamide-phosphate guanylyltransferase: cobU (HNE_1521). Alternatively: Adenosyl cobinamide + GTP <=> Adenosyl cobinamide phosphate + GDP (R06558, EC 2.7.1.156). Catalysed by adenosylcobinamide kinase / adenosylcobinamide-phosphate guanylyltransferase: cobU.
  Alternative to steps 3-4: Adenosyl cobyrinate hexaamide => Adenosyl cobinamide phosphate. Adenosyl cobyrinate hexaamide + D-1-Aminopropan-2-ol O-phosphate + ATP <=> Adenosyl cobinamide phosphate + ADP + Orthophosphate (R06529, EC 6.3.1.10). Catalysed by cobalamin biosynthesis protein CobC: HNE_1520; adenosylcobinamide-phosphate synthase: cobD.
(5) Adenosyl cobinamide phosphate => Adenosine-GDP-cobinamide. Adenosyl cobinamide phosphate + GTP <=> Adenosine-GDP-cobinamide + Diphosphate (R05222, EC 2.7.7.62). Catalysed by adenosylcobinamide kinase / adenosylcobinamide-phosphate guanylyltransferase: cobU.
(6) New starting compound: Dimethylbenzimidazole => N1-(5-Phospho-alpha-D-ribosyl)-5,6-dimethylbenzimidazole. Nicotinate D-ribonucleotide + Dimethylbenzimidazole <=> Nicotinate + N1-(5-Phospho-alpha-D-ribosyl)-5,6-dimethylbenzimidazole + H+ (R04148, EC 2.4.2.21). Catalysed by nicotinate-nucleotide--dimethylbenzimidazole phosphoribosyltransferase: HNE_1510, HNE_2095.
(7) N1-(5-Phospho-alpha-D-ribosyl)-5,6-dimethylbenzimidazole => alpha-Ribazole. N1-(5-Phospho-alpha-D-ribosyl)-5,6-dimethylbenzimidazole + H2O <=> alpha-Ribazole + Orthophosphate (R04594, EC 3.1.3.73). Catalysed by alpha-ribazole phosphatase: HNE_1512.
(8) Adenosine-GDP-cobinamide + alpha-Ribazole => Cobamide coenzyme. Cobamide coenzyme + GMP <=> Adenosine-GDP-cobinamide + alpha-Ribazole (R05223, EC 2.7.8.26). Catalysed by adenosylcobinamide-GDP ribazoletransferase: HNE_1511.

Tetrahydrofolate biosynthesis, GTP => THF (module M00126, complete in this genome)
(1) GTP => Formamidopyrimidine nucleoside triphosphate. GTP + H2O <=> Formamidopyrimidine nucleoside triphosphate (R00428, EC 3.5.4.16). Catalysed by GTP cyclohydrolase IA: folE2 (HNE_3203).
(2) Formamidopyrimidine nucleoside triphosphate => 2,5-Diaminopyrimidine nucleoside triphosphate. Formamidopyrimidine nucleoside triphosphate + H2O <=> 2,5-Diaminopyrimidine nucleoside triphosphate + Formate (R05046, EC 3.5.4.16). Catalysed by GTP cyclohydrolase IA: folE2.
(3) 2,5-Diaminopyrimidine nucleoside triphosphate <=> 2,5-Diamino-6-(5'-triphosphoryl-3',4'-trihydroxy-2'-oxopentyl)-amino-4-oxopyrimidine (R05048, EC 3.5.4.16). Catalysed by GTP cyclohydrolase IA: folE2.
(4) 2,5-Diamino-6-(5'-triphosphoryl-3',4'-trihydroxy-2'-oxopentyl)-amino-4-oxopyrimidine => 7,8-Dihydroneopterin 3'-triphosphate. 7,8-Dihydroneopterin 3'-triphosphate + H2O <=> 2,5-Diamino-6-(5'-triphosphoryl-3',4'-trihydroxy-2'-oxopentyl)-amino-4-oxopyrimidine (R04639, EC 3.5.4.16). Catalysed by GTP cyclohydrolase IA: folE2.
(5) 7,8-Dihydroneopterin 3'-triphosphate => Dihydroneopterin phosphate. Reaction R04638. No gene is listed for this step.
(6) Dihydroneopterin phosphate => 7,8-Dihydroneopterin. Reaction R04621. No gene is listed for this step.
  Alternative to steps 5-6: 7,8-Dihydroneopterin 3'-triphosphate => 7,8-Dihydroneopterin. 7,8-Dihydroneopterin 3'-triphosphate + 3 H2O <=> 7,8-Dihydroneopterin + 3 Orthophosphate (R04620, EC 3.1.3.1). Catalysed by alkaline phosphatase: HNE_3483; alkaline phosphatase D: HNE_0308, phoD1 (HNE_1260), HNE_2455, phoD2 (HNE_3501).
(7) 7,8-Dihydroneopterin => 6-(Hydroxymethyl)-7,8-dihydropterin. 7,8-Dihydroneopterin <=> Glycolaldehyde + 6-(Hydroxymethyl)-7,8-dihydropterin (R03504, EC 4.1.2.25). Catalysed by 7,8-dihydroneopterin aldolase/epimerase/oxygenase: folB (HNE_2365).
(8) 6-(Hydroxymethyl)-7,8-dihydropterin => 6-Hydroxymethyl-7,8-dihydropterin diphosphate. ATP + 6-(Hydroxymethyl)-7,8-dihydropterin <=> AMP + 6-Hydroxymethyl-7,8-dihydropterin diphosphate (R03503, EC 2.7.6.3). Catalysed by 2-amino-4-hydroxy-6-hydroxymethyldihydropteridine diphosphokinase: folK (HNE_2364).
(9) From the product of step 7: 6-(Hydroxymethyl)-7,8-dihydropterin => Dihydropteroate. 6-(Hydroxymethyl)-7,8-dihydropterin + 4-Aminobenzoate <=> Dihydropteroate + H2O (R03066, EC 2.5.1.15). Catalysed by dihydropteroate synthase: folP (HNE_2366).
(10) From the product of step 8: 6-Hydroxymethyl-7,8-dihydropterin diphosphate => Dihydropteroate. 6-Hydroxymethyl-7,8-dihydropterin diphosphate + 4-Aminobenzoate <=> Diphosphate + Dihydropteroate (R03067, EC 2.5.1.15). Catalysed by dihydropteroate synthase: folP.
(11) Dihydropteroate => Dihydrofolate. ATP + Dihydropteroate + L-Glutamate <=> ADP + Orthophosphate + Dihydrofolate (R02237, EC 6.3.2.12, 6.3.2.17). Catalysed by dihydrofolate synthase / folylpolyglutamate synthase: HNE_3472.
(12) Dihydrofolate <=> Tetrahydrofolate. Tetrahydrofolate + NAD+ <=> Dihydrofolate + NADH + H+ (R00936, EC 1.5.1.3). Catalysed by dihydrofolate reductase: folA (HNE_0463). Alternatively: Tetrahydrofolate + NADP+ <=> Dihydrofolate + NADPH + H+ (R00939, EC 1.5.1.3). Catalysed by dihydrofolate reductase: folA.

Pyrimidine ribonucleotide biosynthesis, UMP => UDP/UTP,CDP/CTP (module M00052, complete in this genome)
(1) UMP <=> UDP. ATP + UMP <=> ADP + UDP (R00158, EC 2.7.4.22). Catalysed by uridylate kinase: pyrH (HNE_1770).
(2) UDP <=> UTP. ATP + UDP <=> ADP + UTP (R00156, EC 2.7.4.6). Catalysed by nucleoside-diphosphate kinase: ndk (HNE_2269).
(3) UTP => CTP. ATP + UTP + Ammonia <=> ADP + Orthophosphate + CTP (R00571, EC 6.3.4.2). Catalysed by CTP synthase: pyrG (HNE_1794). Alternatively: ATP + UTP + L-Glutamine + H2O <=> ADP + Orthophosphate + CTP + L-Glutamate (R00573, EC 6.3.4.2). Catalysed by CTP synthase: pyrG.
(4) CTP <=> CDP. ATP + CDP <=> ADP + CTP (R00570, EC 2.7.4.6). Catalysed by nucleoside-diphosphate kinase: ndk.

NAD biosynthesis, aspartate => quinolinate => NAD (module M00115, complete in this genome)
(1) L-Aspartate => Iminoaspartate. L-Aspartate + Oxygen <=> Iminoaspartate + Hydrogen peroxide (R00481, EC 1.4.3.16). Catalysed by L-aspartate oxidase: nadB (HNE_0690).
(2) Iminoaspartate => Quinolinate. Quinolinate + 2 H2O + Orthophosphate <=> Iminoaspartate + Glycerone phosphate (R04292, EC 2.5.1.72). Catalysed by quinolinate synthase: nadA (HNE_0692).
(3) Quinolinate => Nicotinate D-ribonucleotide. Nicotinate D-ribonucleotide + Diphosphate + CO2 <=> Quinolinate + 5-Phospho-alpha-D-ribose 1-diphosphate (R03348, EC 2.4.2.19). Catalysed by nicotinate-nucleotide pyrophosphorylase (carboxylating): nadC (HNE_0689).
(4) Nicotinate D-ribonucleotide => Deamino-NAD+. ATP + Nicotinate D-ribonucleotide <=> Diphosphate + Deamino-NAD+ (R03005, EC 2.7.7.18). Catalysed by nicotinate-nucleotide adenylyltransferase: nadD (HNE_3430).
(5) Deamino-NAD+ => NAD+. ATP + Deamino-NAD+ + Ammonia <=> AMP + Diphosphate + NAD+ (R00189, EC 6.3.1.5). Catalysed by NAD+ synthase: nadE (HNE_2577).

Coenzyme A biosynthesis, pantothenate => CoA (module M00120, complete in this genome)
(1) Pantothenate => D-4'-Phosphopantothenate. ATP + Pantothenate <=> ADP + D-4'-Phosphopantothenate (R03018, EC 2.7.1.33). Catalysed by type III pantothenate kinase: HNE_1760.
(2) D-4'-Phosphopantothenate => (R)-4'-Phosphopantothenoyl-L-cysteine. CTP + D-4'-Phosphopantothenate + L-Cysteine <=> CMP + Diphosphate + (R)-4'-Phosphopantothenoyl-L-cysteine (R04231, EC 6.3.2.5). Catalysed by phosphopantothenoylcysteine decarboxylase / phosphopantothenate---cysteine ligase: coaBC (HNE_3268).
(3) (R)-4'-Phosphopantothenoyl-L-cysteine => Pantetheine 4'-phosphate. (R)-4'-Phosphopantothenoyl-L-cysteine <=> Pantetheine 4'-phosphate + CO2 (R03269, EC 4.1.1.36). Catalysed by phosphopantothenoylcysteine decarboxylase / phosphopantothenate---cysteine ligase: coaBC.
(4) Pantetheine 4'-phosphate => Dephospho-CoA. ATP + Pantetheine 4'-phosphate <=> Diphosphate + Dephospho-CoA (R03035, EC 2.7.7.3). Catalysed by pantetheine-phosphate adenylyltransferase: coaD (HNE_2759).
(5) Dephospho-CoA => CoA. ATP + Dephospho-CoA <=> ADP + CoA (R00130, EC 2.7.1.24). Catalysed by dephospho-CoA kinase: coaE (HNE_0004).

Biotin biosynthesis, pimeloyl-ACP/CoA => biotin (module M00123, complete in this genome)
(1) Pimeloyl-[acyl-carrier protein] => 8-Amino-7-oxononanoate. Pimeloyl-[acyl-carrier protein] + L-Alanine <=> 8-Amino-7-oxononanoate + Acyl-carrier protein + CO2 (R10124, EC 2.3.1.47). Catalysed by 8-amino-7-oxononanoate synthase: bioF (HNE_1248).
(2) New starting compound: Pimeloyl-CoA => 8-Amino-7-oxononanoate. Pimeloyl-CoA + L-Alanine <=> 8-Amino-7-oxononanoate + CoA + CO2 (R03210, EC 2.3.1.47). Catalysed by 8-amino-7-oxononanoate synthase: bioF.
(3) 8-Amino-7-oxononanoate => 7,8-Diaminononanoate. S-Adenosyl-L-methionine + 8-Amino-7-oxononanoate <=> S-Adenosyl-4-methylthio-2-oxobutanoate + 7,8-Diaminononanoate (R03231, EC 2.6.1.62). Catalysed by adenosylmethionine---8-amino-7-oxononanoate aminotransferase: bioA (HNE_1247).
(4) 7,8-Diaminononanoate => Dethiobiotin. ATP + 7,8-Diaminononanoate + CO2 <=> ADP + Orthophosphate + Dethiobiotin (R03182, EC 6.3.3.3). Catalysed by dethiobiotin synthetase: bioD (HNE_1249).
(5) Dethiobiotin => Biotin. Dethiobiotin + Sulfur donor + 2 S-Adenosyl-L-methionine + 2 e- + 2 H+ <=> Biotin + 2 L-Methionine + 2 5'-Deoxyadenosine (R01078, EC 2.8.1.6). Catalysed by biotin synthase: bioB (HNE_0048).

Molybdenum cofactor biosynthesis, GTP => molybdenum cofactor (module M00880, complete in this genome)
(1) GTP => (8S)-3',8-Cyclo-7,8-dihydroguanosine 5'-triphosphate. GTP + S-Adenosyl-L-methionine + Reduced acceptor <=> (8S)-3',8-Cyclo-7,8-dihydroguanosine 5'-triphosphate + 5'-Deoxyadenosine + L-Methionine + Acceptor (R09394, EC 4.1.99.22). Catalysed by GTP 3',8-cyclase: moaA1 (HNE_1069), moaA2 (HNE_1557).
(2) (8S)-3',8-Cyclo-7,8-dihydroguanosine 5'-triphosphate => Precursor Z. (8S)-3',8-Cyclo-7,8-dihydroguanosine 5'-triphosphate + H2O <=> Precursor Z + Diphosphate (R11372, EC 4.6.1.17). Catalysed by cyclic pyranopterin monophosphate synthase: moaC1 (HNE_1065), moaC2 (HNE_1552).
(3) Precursor Z => Molybdopterin. Precursor Z + 2 Thiocarboxy-[sulfur-carrier protein] <=> Molybdopterin + 2 Sulfur-carrier protein (R09395, EC 2.8.1.12). Catalysed by molybdopterin synthase catalytic subunit: moaE1 (HNE_1067), moaE2 (HNE_1550).
(4) Molybdopterin => Adenylated molybdopterin. ATP + Molybdopterin <=> Diphosphate + Adenylated molybdopterin (R09726, EC 2.7.7.75). Catalysed by molybdopterin adenylyltransferase: moaB1 (HNE_1066), moaB2 (HNE_1551).
(5) Adenylated molybdopterin => Molybdoenzyme molybdenum cofactor. Adenylated molybdopterin + Molybdate <=> Molybdoenzyme molybdenum cofactor + AMP + H2O (R09735, EC 2.10.1.1). Catalysed by molybdopterin molybdotransferase: moeA1 (HNE_1553), moeA2 (HNE_1574).

Adenine ribonucleotide biosynthesis, IMP => ADP,ATP (module M00049, complete in this genome)
(1) IMP => N6-(1,2-Dicarboxyethyl)-AMP. GTP + IMP + L-Aspartate <=> GDP + Orthophosphate + N6-(1,2-Dicarboxyethyl)-AMP (R01135, EC 6.3.4.4). Catalysed by adenylosuccinate synthase: purA (HNE_3124).
(2) N6-(1,2-Dicarboxyethyl)-AMP => AMP. N6-(1,2-Dicarboxyethyl)-AMP <=> Fumarate + AMP (R01083, EC 4.3.2.2). Catalysed by adenylosuccinate lyase: purB (HNE_1969).
(3) AMP => ADP. ATP + AMP <=> 2 ADP (R00127, EC 2.7.4.3). Catalysed by adenylate kinase: adk (HNE_2830).
(4) ADP => ATP. ATP + NDP <=> ADP + Nucleoside triphosphate (R00331, EC 2.7.4.6). Catalysed by nucleoside-diphosphate kinase: ndk.

C1-unit interconversion, prokaryotes (module M00140, complete in this genome)
(1) Tetrahydrofolate => 5,10-Methylenetetrahydrofolate. 5,10-Methylenetetrahydrofolate + Glycine + H2O <=> Tetrahydrofolate + L-Serine (R00945, EC 2.1.2.1). Catalysed by glycine hydroxymethyltransferase: glyA (HNE_2060).
(2) 5,10-Methylenetetrahydrofolate <=> 5,10-Methenyltetrahydrofolate. 5,10-Methylenetetrahydrofolate + NADP+ <=> 5,10-Methenyltetrahydrofolate + NADPH (R01220, EC 1.5.1.5). Catalysed by methylenetetrahydrofolate dehydrogenase (NADP+) / methenyltetrahydrofolate cyclohydrolase: HNE_3253.
(3) 5,10-Methenyltetrahydrofolate <=> 10-Formyltetrahydrofolate. 5,10-Methenyltetrahydrofolate + H2O <=> 10-Formyltetrahydrofolate + H+ (R01655, EC 3.5.4.9). Catalysed by methylenetetrahydrofolate dehydrogenase (NADP+) / methenyltetrahydrofolate cyclohydrolase: HNE_3253.
(4) 10-Formyltetrahydrofolate => Tetrahydrofolate. Tetrahydrofolate + Formate + ATP <=> ADP + Orthophosphate + 10-Formyltetrahydrofolate (R00943, EC 6.3.4.3). Catalysed by formate--tetrahydrofolate ligase: fhs (HNE_3316).

Lipoic acid biosynthesis, plants and bacteria, octanoyl-ACP => dihydrolipoyl-E2/H (module M00881, complete in this genome)
(1) Octanoyl-[acp] => [Lipoyl-carrier protein E2]-N6-octanoyl-L-lysine. Octanoyl-[acp] + Lipoyl-carrier protein E2 <=> [Lipoyl-carrier protein E2]-N6-octanoyl-L-lysine + Acyl-carrier protein (R12427, EC 2.3.1.181). Catalysed by lipoyl(octanoyl) transferase: lipB (HNE_1062).
(2) [Lipoyl-carrier protein E2]-N6-octanoyl-L-lysine => Enzyme N6-(dihydrolipoyl)lysine. [Lipoyl-carrier protein E2]-N6-octanoyl-L-lysine + [Fe-S] cluster scaffold protein carrying a [4Fe-4S]2+ cluster + 2 S-Adenosyl-L-methionine + 2 Reduced [2Fe-2S] ferredoxin + 8 H+ <=> Enzyme N6-(dihydrolipoyl)lysine + [Fe-S] cluster scaffold protein + 2 Hydrogen sulfide + 4 Fe2+ + 2 L-Methionine + 2 5'-Deoxyadenosine + 2 Oxidized [2Fe-2S] ferredoxin (R12423, EC 2.8.1.8). Catalysed by lipoyl synthase: lipA (HNE_2021).
(3) From the substrate of step 1: Octanoyl-[acp] => [Glycine cleavage system H]-N6-octanoyl-L-lysine. Octanoyl-[acp] + Glycine cleavage system H <=> [Glycine cleavage system H]-N6-octanoyl-L-lysine + Acyl-carrier protein (R12428, EC 2.3.1.181). Catalysed by lipoyl(octanoyl) transferase: lipB.
(4) [Glycine cleavage system H]-N6-octanoyl-L-lysine => Dihydrolipoylprotein. [Glycine cleavage system H]-N6-octanoyl-L-lysine + [Fe-S] cluster scaffold protein carrying a [4Fe-4S]2+ cluster + 2 S-Adenosyl-L-methionine + 2 Reduced [2Fe-2S] ferredoxin + 8 H+ <=> Dihydrolipoylprotein + [Fe-S] cluster scaffold protein + 2 Hydrogen sulfide + 4 Fe2+ + 2 L-Methionine + 2 5'-Deoxyadenosine + 2 Oxidized [2Fe-2S] ferredoxin (R12424, EC 2.8.1.8). Catalysed by lipoyl synthase: lipA.

Glutathione biosynthesis, glutamate => glutathione (module M00118, complete in this genome)
(1) L-Glutamate => gamma-L-Glutamyl-L-cysteine. ATP + L-Glutamate + L-Cysteine <=> ADP + Orthophosphate + gamma-L-Glutamyl-L-cysteine (R00894, EC 6.3.2.2). Catalysed by glutamate---cysteine ligase: HNE_1374.
(2) gamma-L-Glutamyl-L-cysteine => Glutathione. ATP + gamma-L-Glutamyl-L-cysteine + Glycine <=> ADP + Orthophosphate + Glutathione (R00497, EC 6.3.2.3). Catalysed by glutathione synthase: gshB (HNE_0301).

Heme biosynthesis, plants and bacteria, glutamate => heme (module M00121, partly present)
(1) L-Glutamate => L-Glutamyl-tRNA(Glu). tRNA(Glu) + L-Glutamate + ATP <=> L-Glutamyl-tRNA(Glu) + Diphosphate + AMP (R05578, EC 6.1.1.17). Catalysed by glutamyl-tRNA synthetase: gltX1 (HNE_1783), gltX2 (HNE_2579).
(2) L-Glutamyl-tRNA(Glu) => (S)-4-Amino-5-oxopentanoate. Reaction R04109. No gene is listed for this step.
(3) (S)-4-Amino-5-oxopentanoate => 5-Aminolevulinate. 5-Aminolevulinate <=> (S)-4-Amino-5-oxopentanoate (R02272, EC 5.4.3.8). Catalysed by glutamate-1-semialdehyde 2,1-aminomutase: hemL (HNE_2418).
(4) 5-Aminolevulinate => Porphobilinogen. 2 5-Aminolevulinate <=> Porphobilinogen + 2 H2O (R00036, EC 4.2.1.24). Catalysed by porphobilinogen synthase: hemB (HNE_0898).
(5) Porphobilinogen => Hydroxymethylbilane. 4 Porphobilinogen + H2O <=> Hydroxymethylbilane + 4 Ammonia (R00084, EC 2.5.1.61). Catalysed by hydroxymethylbilane synthase: hemC (HNE_3227).
(6) Hydroxymethylbilane => Uroporphyrinogen III. Hydroxymethylbilane <=> Uroporphyrinogen III + H2O (R03165, EC 4.2.1.75). Catalysed by uroporphyrinogen-III synthase: hemD (HNE_3228).
(7) Uroporphyrinogen III => Coproporphyrinogen III. Uroporphyrinogen III <=> Coproporphyrinogen III + 4 CO2 (R03197, EC 4.1.1.37). Catalysed by uroporphyrinogen decarboxylase: hemE (HNE_3568).
(8) Coproporphyrinogen III => Protoporphyrinogen IX. Coproporphyrinogen III + Oxygen <=> Protoporphyrinogen IX + 2 CO2 + 2 H2O (R03220, EC 1.3.3.3). Catalysed by coproporphyrinogen III oxidase: hemF (HNE_0349). Alternatively: Coproporphyrinogen III + 2 S-Adenosyl-L-methionine <=> Protoporphyrinogen IX + 2 CO2 + 2 L-Methionine + 2 5'-Deoxyadenosine (R06895, EC 1.3.98.3). Catalysed by oxygen-independent coproporphyrinogen III oxidase: hemN (HNE_0554).
(9) Protoporphyrinogen IX => Protoporphyrin. Protoporphyrinogen IX + 3 Acceptor <=> Protoporphyrin + 3 Reduced acceptor (R12605, EC 1.3.99.-). Catalysed by protoporphyrinogen IX oxidase: HNE_3566.
(10) Protoporphyrin => Heme. Protoporphyrin + Fe2+ <=> Heme + 2 H+ (R00310, EC 4.98.1.1). Catalysed by protoporphyrin/coproporphyrin ferrochelatase: hemH (HNE_3567).

Riboflavin biosynthesis, plants and bacteria, GTP => riboflavin/FMN/FAD (module M00125, partly present)
(1) GTP => 2,5-Diamino-6-(5-phospho-D-ribosylamino)pyrimidin-4(3H)-one. GTP + 4 H2O <=> Formate + 2,5-Diamino-6-(5-phospho-D-ribosylamino)pyrimidin-4(3H)-one + 2 Orthophosphate (R00425, EC 3.5.4.25). Catalysed by 3,4-dihydroxy 2-butanone 4-phosphate synthase / GTP cyclohydrolase II: ribAB (HNE_2056).
(2) 2,5-Diamino-6-(5-phospho-D-ribosylamino)pyrimidin-4(3H)-one => 5-Amino-6-(5'-phosphoribosylamino)uracil. 2,5-Diamino-6-(5-phospho-D-ribosylamino)pyrimidin-4(3H)-one + H2O <=> 5-Amino-6-(5'-phosphoribosylamino)uracil + Ammonia (R03459, EC 3.5.4.26). Catalysed by diaminohydroxyphosphoribosylaminopyrimidine deaminase / 5-amino-6-(5-phosphoribosylamino)uracil reductase: HNE_2058.
(3) 5-Amino-6-(5'-phosphoribosylamino)uracil => 5-Amino-6-(5'-phospho-D-ribitylamino)uracil. 5-Amino-6-(5'-phospho-D-ribitylamino)uracil + NADP+ <=> 5-Amino-6-(5'-phosphoribosylamino)uracil + NADPH + H+ (R03458, EC 1.1.1.193). Catalysed by diaminohydroxyphosphoribosylaminopyrimidine deaminase / 5-amino-6-(5-phosphoribosylamino)uracil reductase: HNE_2058.
(4) 5-Amino-6-(5'-phospho-D-ribitylamino)uracil => 5-Amino-6-(1-D-ribitylamino)uracil. Reaction R07280. No gene is listed for this step.
(5) New starting compound: D-Ribulose 5-phosphate => L-3,4-Dihydroxybutan-2-one 4-phosphate. D-Ribulose 5-phosphate <=> L-3,4-Dihydroxybutan-2-one 4-phosphate + Formate (R07281, EC 4.1.99.12). Catalysed by 3,4-dihydroxy 2-butanone 4-phosphate synthase / GTP cyclohydrolase II: ribAB.
(6) 5-Amino-6-(1-D-ribitylamino)uracil + L-3,4-Dihydroxybutan-2-one 4-phosphate => 6,7-Dimethyl-8-(D-ribityl)lumazine. 5-Amino-6-(1-D-ribitylamino)uracil + L-3,4-Dihydroxybutan-2-one 4-phosphate <=> 6,7-Dimethyl-8-(D-ribityl)lumazine + 2 H2O + Orthophosphate (R04457, EC 2.5.1.78). Catalysed by 6,7-dimethyl-8-ribityllumazine synthase: ribH (HNE_2055).
